598 (SBRG/Pseudomonas_putida_GEMs): Membrane Lipid Metabolism
Organism: an organism or community that the file does not name
38 reactions and 26 genes.
The model file names no subsystems; reactions are grouped by the subsystem or pathway that their identifiers have in BiGG, VMH, KEGG or MetaCyc, so a group may be only a fragment of its pathway.

1. acyl CoA dehydrogenase butanoyl CoA, EC 1.3.99.2
   Butanoyl-CoA + Flavin adenine dinucleotide oxidized ⇌ Crotonoyl-CoA + Flavin adenine dinucleotide reduced  (cytosol)
   Genes: PP_1893 or PP_2216

2. 3 hydroxyacyl CoA dehydratase 3 hydroxybutanoyl CoA, EC 4.2.1.17
   (S)-3-Hydroxybutanoyl-CoA ⇌ Crotonoyl-CoA + H2O  (cytosol)
   Genes: PP_2217 or PP_2136

3. acyl CoA dehydrogenase hexanoyl CoA, EC 1.3.99.3
   Flavin adenine dinucleotide oxidized + Hexanoyl-CoA (n-C6:0CoA) ⇌ Flavin adenine dinucleotide reduced + Trans-Hex-2-enoyl-CoA  (cytosol)
   Genes: PP_2216 or PP_1893

4. 3 hydroxyacyl CoA dehydratase 3 hydroxyhexanoyl CoA, EC 4.2.1.17
   (S)-3-Hydroxyhexanoyl-CoA ⇌ H2O + Trans-Hex-2-enoyl-CoA  (cytosol)
   Genes: PP_2217 or PP_2136

5. acyl CoA dehydrogenase octanoyl CoA, EC 1.3.99.3
   Flavin adenine dinucleotide oxidized + Octanoyl-CoA (n-C8:0CoA) ⇌ Flavin adenine dinucleotide reduced + Trans-Oct-2-enoyl-CoA  (cytosol)
   Genes: PP_1893

6. 3 hydroxyacyl CoA dehydratase 3 hydroxyoctanoyl CoA, EC 4.2.1.17
   (S)-3-Hydroxyoctanoyl-CoA ⇌ H2O + Trans-Oct-2-enoyl-CoA  (cytosol)
   Genes: PP_2136 or PP_2217

7. acyl CoA dehydrogenase decanoyl CoA, EC 1.3.99.3
   Decanoyl-CoA (n-C10:0CoA) + Flavin adenine dinucleotide oxidized ⇌ Trans-Dec-2-enoyl-CoA + Flavin adenine dinucleotide reduced  (cytosol)
   Genes: PP_1893

8. 3 hydroxyacyl CoA dehydratase 3 hydroxydecanoyl CoA, EC 4.2.1.17
   (S)-3-Hydroxydecanoyl-CoA ⇌ Trans-Dec-2-enoyl-CoA + H2O  (cytosol)
   Genes: PP_2136 or PP_2217

9. acyl CoA dehydrogenase dodecanoyl CoA, EC 1.3.99.3
   Dodecanoyl-CoA (n-C12:0CoA) + Flavin adenine dinucleotide oxidized ⇌ Trans-Dodec-2-enoyl-CoA + Flavin adenine dinucleotide reduced  (cytosol)
   Genes: PP_1893

10. 3 hydroxyacyl CoA dehydratase 3 hydroxydodecanoyl CoA, EC 4.2.1.17
   (S)-3-Hydroxydodecanoyl-CoA ⇌ Trans-Dodec-2-enoyl-CoA + H2O  (cytosol)
   Genes: PP_2217 or PP_2136

11. acyl CoA dehydrogenase tetradecanoyl CoA, EC 1.3.99.3
   Flavin adenine dinucleotide oxidized + Tetradecanoyl-CoA (n-C14:0CoA) ⇌ Flavin adenine dinucleotide reduced + Trans-Tetradec-2-enoyl-CoA  (cytosol)
   Genes: PP_1893

12. 3 hydroxyacyl CoA dehydratase 3 hydroxytetradecanoyl CoA, EC 4.2.1.17
   (S)-3-Hydroxytetradecanoyl-CoA ⇌ H2O + Trans-Tetradec-2-enoyl-CoA  (cytosol)
   Genes: PP_2217 or PP_2136

13. acyl CoA dehydrogenase octadecanoyl CoA, EC 1.3.99.3
   Flavin adenine dinucleotide oxidized + Stearoyl-CoA (n-C18:0CoA) ⇌ Flavin adenine dinucleotide reduced + Trans-Octadec-2-enoyl-CoA  (cytosol)
   Genes: PP_1893 or PP_0368

14. 3 hydroxyacyl CoA dehydratase 3 hydroxyoctadecanoyl CoA, EC 4.2.1.17
   (S)-3-Hydroxyoctadecanoyl-CoA ⇌ H2O + Trans-Octadec-2-enoyl-CoA  (cytosol)
   Genes: PP_2136 or PP_2217

15. 3 hydroxyacyl CoA dehydratase 3 hydroxyhexadecanoyl CoA, EC 4.2.1.17
   (S)-3-Hydroxyhexadecanoyl-CoA ⇌ H2O + Trans-Hexadec-2-enoyl-CoA  (cytosol)
   Genes: PP_2217 or PP_2136

16. acyl CoA dehydrogenase hexadecanoyl CoA, EC 1.3.99.3
   Flavin adenine dinucleotide oxidized + Palmitoyl-CoA (n-C16:0CoA) ⇌ Flavin adenine dinucleotide reduced + Trans-Hexadec-2-enoyl-CoA  (cytosol)
   Genes: PP_1893 or PP_0368

17. 3 hydroxyacyl CoA dehydrogenase 3 oxohexanoyl CoA, EC 1.1.1.35
   (S)-3-Hydroxyhexanoyl-CoA + Nicotinamide adenine dinucleotide → 3-Oxohexanoyl-CoA + H+ + Nicotinamide adenine dinucleotide - reduced  (cytosol)
   Genes: PP_2136 or PP_2214

18. 3 hydroxyacyl CoA dehydrogenase 3 oxooctanoyl CoA, EC 1.1.1.35
   (S)-3-Hydroxyoctanoyl-CoA + Nicotinamide adenine dinucleotide → 3-Oxooctanoyl-CoA + H+ + Nicotinamide adenine dinucleotide - reduced  (cytosol)
   Genes: PP_2136 or PP_2214

19. 3 hydroxyacyl CoA dehydrogenase 3 oxodecanoyl CoA, EC 1.1.1.35
   (S)-3-Hydroxydecanoyl-CoA + Nicotinamide adenine dinucleotide → 3-Oxodecanoyl-CoA + H+ + Nicotinamide adenine dinucleotide - reduced  (cytosol)
   Genes: PP_2136 or PP_2214

20. 3 hydroxyacyl CoA dehydrogenase 3 oxododecanoyl CoA, EC 1.1.1.35
   (S)-3-Hydroxydodecanoyl-CoA + Nicotinamide adenine dinucleotide → 3-Oxododecanoyl-CoA + H+ + Nicotinamide adenine dinucleotide - reduced  (cytosol)
   Genes: PP_2136 or PP_2214

21. 3 hydroxyacyl CoA dehydrogenase 3 oxotetradecanoyl CoA, EC 1.1.1.35
   (S)-3-Hydroxytetradecanoyl-CoA + Nicotinamide adenine dinucleotide → 3-Oxotetradecanoyl-CoA + H+ + Nicotinamide adenine dinucleotide - reduced  (cytosol)
   Genes: PP_2136 or PP_2214

22. 3 hydroxyacyl CoA dehydrogenase 3 oxohexadecanoyl CoA, EC 1.1.1.35
   (S)-3-Hydroxyhexadecanoyl-CoA + Nicotinamide adenine dinucleotide → 3-Oxohexadecanoyl-CoA + H+ + Nicotinamide adenine dinucleotide - reduced  (cytosol)
   Genes: PP_2136 or PP_2214

23. 3 hydroxyacyl CoA dehydrogenase 3 oxooctadecanoyl CoA, EC 1.1.1.35
   (S)-3-Hydroxyoctadecanoyl-CoA + Nicotinamide adenine dinucleotide → 3-Oxooctadecanoyl-CoA + H+ + Nicotinamide adenine dinucleotide - reduced  (cytosol)
   Genes: PP_2136 or PP_2217

24. 3 ketoacyl CoA thiolase, EC 2.3.1.16
   3-Oxooctadecanoyl-CoA + Coenzyme A → Acetyl-CoA + Palmitoyl-CoA (n-C16:0CoA)  (cytosol)
   Genes: PP_2137

25. acetyl CoA C acetyltransferase, EC 2.3.1.9
   2 Acetyl-CoA ⇌ Acetoacetyl-CoA + Coenzyme A  (cytosol)
   Genes: PP_2051 or PP_3754 or 12633_01754 or 12633_04654

26. 3 ketoacyl CoA thiolase, EC 2.3.1.16
   Acetoacetyl-CoA + Coenzyme A → 2 Acetyl-CoA  (cytosol)
   Genes: PP_2137

27. acetyl CoA carboxylase, EC 6.4.1.2
   Acetyl-CoA + ATP + Bicarbonate → ADP + H+ + Malonyl CoA + Phosphate  (cytosol)
   Genes: (PP_1607 and PP_0559 and PP_0558 and PP_1996) or 12633_01178 or 12633_03665 or 12633_00640

28. Malonyl CoA ACP transacylase, EC 2.3.1.39
   Acyl carrier protein + Malonyl CoA ⇌ Coenzyme A + Malonyl-[acyl-carrier protein]  (cytosol)
   Genes: PP_1915 and PP_1913

29. beta ketoacyl ACP synthase, EC 2.3.1.41
   Acetyl-ACP + H+ + Malonyl-[acyl-carrier protein] → Acyl carrier protein + Acetoacetyl-ACP + CO2  (cytosol)
   Genes: PP_4175

30. Acetyl CoA ACP transacylase, EC 2.3.1.38
   Acyl carrier protein + Acetyl-CoA ⇌ Acetyl-ACP + Coenzyme A  (cytosol)
   Genes: PP_1915 and PP_4175

31. beta ketoacyl ACP synthase 2, EC 2.3.1.180
   Acetyl-CoA + H+ + Malonyl-[acyl-carrier protein] → Acetoacetyl-ACP + CO2 + Coenzyme A  (cytosol)
   Genes: PP_4379 or PP_4545

32. Malonyl ACP decarboxylase, EC 2.3.1, 4.1.1.87
   H+ + Malonyl-[acyl-carrier protein] → Acetyl-ACP + CO2  (cytosol)
   Genes: PP_4175

33. 3-hydroxyacyl-CoA dehydrogenase (acetoacetyl-CoA), EC 1.1.1.35
   Acetoacetyl-CoA + H+ + Nicotinamide adenine dinucleotide - reduced ⇌ (S)-3-Hydroxybutanoyl-CoA + Nicotinamide adenine dinucleotide  (cytosol)
   Genes: fadB or fadJ

34. 3 hydroxyacyl CoA dehydrogenase acetoacetyl CoA, EC 1.1.1.35
   (S)-3-Hydroxybutanoyl-CoA + Nicotinamide adenine dinucleotide → Acetoacetyl-CoA + H+ + Nicotinamide adenine dinucleotide - reduced  (cytosol)
   Genes: PP_2136 or PP_2214 or PP_3755

35. hexadecenoyl coa cis trans isomerization, EC 5.3.3.8
   Hexadecenoyl-CoA (n-C16:1CoA) → Trans-Hexadec-2-enoyl-CoA  (cytosol)
   Genes: PP_2136

36. Octadecenoyl coa cis trans isomerization, EC 5.3.3.8
   Octadecenoyl-CoA (n-C18:1CoA) → Trans-Octadec-2-enoyl-CoA  (cytosol)
   Genes: PP_2136

37. tetradecenoyl coa cis trans isomerization, EC 5.3.3.8
   Tetradecenoyl-CoA (n-C14:1CoA) → Trans-Tetradec-2-enoyl-CoA  (cytosol)
   Genes: PP_2136

38. 3 hydroxyacyl CoA dehydratase 3 hydroxypentanoyl CoA, EC 4.2.1.17
   3-Hydroxypentoyl-CoA ⇌ H2O + Pent-2-enoyl-CoA  (cytosol)
   Genes: PP_2136 or PP_2217